MAP (karthikraman/pathwayanalyser): genome-scale metabolic model of an organism or community that the file does not name
File MAP-c1.sbml in the GitHub repository karthikraman/pathwayanalyser.

The model has 247 reactions, 225 metabolites and 0 genes. Metabolites by compartment: default 225.

Subsystems (reactions, genes):
- Reactions with no subsystem: 219, 0
- Exchange and demand reactions: 28, 0